One subsystem of BiGGr 562_63049, a genome-scale metabolic model of Escherichia coli (genome 562.63049): 12 reactions and 21 genes.
The model file names no subsystems; reactions are grouped by the subsystem or pathway that their identifiers have in BiGG, VMH, KEGG or MetaCyc, so a group may be only a fragment of its pathway.

1. fumarate reductase, EC 1.3.99.1
   2-demethylmenaquinol-8 + fumarate(2-) => 2-demethylmenaquinone-8 + succinate(2-)  (cytosol)
   Genes: FCEPGJIK_01302 and FCEPGJIK_01303 and FCEPGJIK_01301 and FCEPGJIK_01300

2. succinyl-CoA synthetase (ADP-forming), EC 6.2.1.5
   ATP(4-) + coenzyme A(4-) + succinate(2-) <=> ADP(3-) + phosphate + succinyl-CoA(5-)  (cytosol)
   Genes: FCEPGJIK_00398 and FCEPGJIK_00399

3. fumarase, EC 4.2.1.2
   fumarate(2-) + H2O <=> (S)-malate(2-)  (cytosol)
   Genes: FCEPGJIK_04165 or FCEPGJIK_01343 or FCEPGJIK_04164

4. Malate dehydrogenase (menaquinone 8 as acceptor)
   (S)-malate(2-) + menaquinone-8 => menaquinol-8 + oxaloacetate(2-)  (cytosol)
   Genes: FCEPGJIK_03453

5. fumarate reductase
   fumarate(2-) + menaquinol-8 => menaquinone-8 + succinate(2-)  (cytosol)
   Genes: FCEPGJIK_01302 and FCEPGJIK_01303 and FCEPGJIK_01301 and FCEPGJIK_01300

6. citrate synthase, EC 2.3.3.1, 2.3.3.16, 2.3.3.3
   acetyl-CoA(4-) + H2O + oxaloacetate(2-) => citrate(3-) + coenzyme A(4-) + hydron  (cytosol)
   Genes: FCEPGJIK_00407

7. Citrate lyase, EC 4.1.3.6
   citrate(3-) => acetate + oxaloacetate(2-)  (cytosol)
   Genes: FCEPGJIK_00505 and FCEPGJIK_00502 and FCEPGJIK_00503 and FCEPGJIK_00504

8. 2-Oxogluterate dehydrogenase, EC 1.2.1.52, 1.2.4.2, 1.8.1.4
   2-oxoglutarate(2-) + coenzyme A(4-) + NAD(1-) => CO2 + NADH(2-) + succinyl-CoA(5-)  (cytosol)
   Genes: FCEPGJIK_00400 and FCEPGJIK_00952 and FCEPGJIK_00401

9. Malate dehydrogenase (ubiquinone 8 as acceptor)
   (S)-malate(2-) + ubiquinone-8 => oxaloacetate(2-) + ubiquinol-8  (cytosol)
   Genes: FCEPGJIK_03453

10. malate oxidase, EC 1.1.5.4
   (S)-malate(2-) + dioxygen => hydrogen peroxide + oxaloacetate(2-)  (cytosol)

11. aconitase (half-reaction B, Isocitrate hydro-lyase), EC 4.2.1.3
   cis-aconitate(3-) + H2O <=> isocitrate(3-)  (cytosol)
   Genes: FCEPGJIK_00949 or FCEPGJIK_03907

12. isocitrate dehydrogenase (NADP), EC 1.1.1.42
   isocitrate(3-) + NADP(3-) <=> 2-oxoglutarate(2-) + CO2 + NADPH(4-)  (cytosol)
   Genes: FCEPGJIK_03778

Genes: FCEPGJIK_00407, FCEPGJIK_03778, FCEPGJIK_01302, FCEPGJIK_01303, FCEPGJIK_01301, FCEPGJIK_01300, FCEPGJIK_04165, FCEPGJIK_01343, FCEPGJIK_04164, FCEPGJIK_00505, FCEPGJIK_00502, FCEPGJIK_00503, FCEPGJIK_00504, FCEPGJIK_00400, FCEPGJIK_00952, FCEPGJIK_00401, FCEPGJIK_03453, FCEPGJIK_00398, FCEPGJIK_00399, FCEPGJIK_00949, FCEPGJIK_03907

Subsystem: Citric Acid Cycle